One subsystem of SRR9220303.asm1 (Gibbons-Lab/2021_microbiome_course_data), a genome-scale metabolic model of an organism or community that the file does not name: 10 reactions and 1 gene.
The model file names no subsystems; reactions are grouped by the subsystem or pathway that their identifiers have in BiGG, VMH, KEGG or MetaCyc, so a group may be only a fragment of its pathway.

reaction | equation | compartment | EC | gene rule | PMID
TNT nitroreductase 4 Hydroxylamino 2 6 dinitrotoluene | H+ + 2 Nicotinamide adenine dinucleotide phosphate - reduced + 2 4 6 Trinitrotoluene -> 4 Hydroxylamino 2 6 dinitrotoluene + H2O + 2 Nicotinamide adenine dinucleotide phosphate | cytosol | - | k141_54_46 | -
2 4 6 dinitrotoluene meisenheimer dihydrideTNT derived hydroxylamines condensation | 4 Hydroxylamino 2 6 dinitrotoluene + 2 4 6 trinitrotoluene Meisenheimer dihydride complex -> N N bis 3 5 dinitrotolyl amine + H2O + Nitrite | cytosol | - | none (spontaneous) | -
N N bis 3 5 dinitrotolyl  amine extrusion pump | N N bis 3 5 dinitrotolyl amine [cytosol] + H+ [periplasm] -> N N bis 3 5 dinitrotolyl amine [extracellular space] + H+ [cytosol] | several | - | - | -
TNT nitroreductase 4 Hydroxylamino 2 6 dinitrotoluene | H+ + 2 Nicotinamide adenine dinucleotide - reduced + 2 4 6 Trinitrotoluene -> 4 Hydroxylamino 2 6 dinitrotoluene + H2O + 2 Nicotinamide adenine dinucleotide | cytosol | - | k141_54_46 | -
TNT nitroreductase 2 Hydroxylamino 4 6 dinitrotoluene | H+ + 2 Nicotinamide adenine dinucleotide phosphate - reduced + 2 4 6 Trinitrotoluene -> 2 Hydroxylamino 4 6 dinitrotoluene + H2O + 2 Nicotinamide adenine dinucleotide phosphate | cytosol | - | k141_54_46 | -
2 4 6 dinitrotoluene meisenheimer dihydrideTNT derived hydroxylamines condensation | 2 Hydroxylamino 4 6 dinitrotoluene + 2 4 6 trinitrotoluene Meisenheimer dihydride complex -> N 2 methyl 3 5 dinitrophenyl 4 methyl 3 5 dinitroaniline + H2O + Nitrite | cytosol | - | none (spontaneous) | -
N  2 methyl 3 5 dinitrophenyl  4 methyl 3 5 dinitroaniline extrusion pump | N 2 methyl 3 5 dinitrophenyl 4 methyl 3 5 dinitroaniline [cytosol] + H+ [periplasm] -> N 2 methyl 3 5 dinitrophenyl 4 methyl 3 5 dinitroaniline [extracellular space] + H+ [cytosol] | several | - | - | -
TNT nitroreductase 2 Hydroxylamino 4 6 dinitrotoluene | H+ + 2 Nicotinamide adenine dinucleotide - reduced + 2 4 6 Trinitrotoluene -> 2 Hydroxylamino 4 6 dinitrotoluene + H2O + 2 Nicotinamide adenine dinucleotide | cytosol | - | k141_54_46 | -
TNT nitroreductase Meisenheimer monohydride complex forming | H+ + Nicotinamide adenine dinucleotide phosphate - reduced + 2 2 4 6 Trinitrotoluene -> Nicotinamide adenine dinucleotide phosphate + 2 2 4 6 Trinitrotoluene Meisenheimer monohydride complex | cytosol | - | - | -
TNT nitroreductase Meisenheimer dihydride complex forming | H+ + Nicotinamide adenine dinucleotide phosphate - reduced + 2 2 4 6 Trinitrotoluene Meisenheimer monohydride complex -> Nicotinamide adenine dinucleotide phosphate + 2 2 4 6 trinitrotoluene Meisenheimer dihydride complex | cytosol | - | - | -

Subsystem: Xenobiotic tolerance